AGORA2 Escherichia coli DEC8B: Glutathione metabolism
Organism: Escherichia coli DEC8B
10 reactions and 22 genes.

- L-3-Cyanoalanine + L-glutamate + proton <-> gamma-Glutamyl-beta-cyanoalanine + Water in the cytosol. (5-Glutamyl)-peptide:amino-acid 5-glutamyltransferase (EC 2.3.2.2), encoded by ECDEC8B_RS05565 or WP_000595084.1. MetaNetX MNXR74185.
- L-3-Cyanoalanine + L-glutamate + 2 proton -> gamma-Glutamyl-3-aminopropiononitrile + Carbon dioxide + Water in the cytosol. (5-Glutamyl)-peptide:amino-acid 5-glutamyltransferase (EC 2.3.2.2), encoded by ECDEC8B_RS05565 or WP_000595084.1. MetaNetX MNXR79647.
- L-cysteinylglycine + Water -> L-cysteine + Glycine in the cytosol. Alanyl Aminopeptidase (Cys-Gly) (EC 3.4.11.1, 3.4.11.2, 3.4.11.23, 3.4.13.-, 3.4.13.18), encoded by (WP_001018194.1 or ECDEC8B_RS23940) or ECDEC8B_RS01205 or ECDEC8B_RS10360 or ECDEC8B_RS20125 or ECDEC8B_RS23460 or ECDEC8B_RS20640 or (WP_000133582.1 or ECDEC8B_RS09730) or (ECDEC8B_RS20640 or ECDEC8B_RS01010). Rhea 28786; KEGG R00899; MetaNetX MNXR95828.
- ATP + L-cysteine + L-glutamate -> ADP + gamma-L-Glutamyl-L-cysteine + proton + hydrogenphosphate in the cytosol. Gamma-Glutamylcysteine Synthetase (EC 6.3.2.2), encoded by WP_001130618.1 or ECDEC8B_RS09185 or WP_000611802.1. Rhea 13288; KEGG R00894; MetaNetX MNXR100074.
- ATP + gamma-L-Glutamyl-L-cysteine + Glycine -> ADP + Reduced glutathione + proton + hydrogenphosphate in the cytosol. Glutathione Synthetase (EC 6.3.2.3), encoded by ECDEC8B_RS07875 or WP_000593273.1. Rhea 13560; KEGG R00497; MetaNetX MNXR100450.
- 15(S)-HPETE(1-) + 2 Reduced glutathione <-> Oxidized glutathione + Water + (15S)-15-Hydroxy-5,8,11-cis-13-trans-eicosatetraenoate in the cytosol. Glutathione: 15-HPETE oxidoreductase, encoded by WP_001154176.1 or ECDEC8B_RS15425.
- 2 Reduced glutathione + Nicotinamide adenine dinucleotide phosphate <-> Oxidized glutathione + proton + Nicotinamide adenine dinucleotide phosphate - reduced in the cytosol. glutathione disulfide reductase (EC 1.8.1.7), encoded by WP_000160808.1 or ECDEC8B_RS05320. MetaNetX MNXR2826.
- 2 Reduced glutathione + Hydrogen peroxide -> Oxidized glutathione + 2 Water in the cytosol. Glutathione Peroxidase (EC 1.11.1.9), encoded by (WP_001154176.1 or ECDEC8B_RS15425) or (WP_001154176.1 or ECDEC8B_RS15425). MetaNetX MNXR2828.
- L-cysteinylglycine + L-glutamate -> Reduced glutathione + Water in the cytosol. Gamma-glutamyltransferase (EC 2.3.2.2), encoded by ECDEC8B_RS05565 or WP_000595084.1. MetaNetX MNXR31648.
- N1,N8-Bis(glutathionyl)spermidine + Hydroperoxide <-> Water + ROH + Trypanothione disulfide in the cytosol. trypanothione:hydroperoxide oxidoreductase, encoded by WP_001068683.1.

Genes: ECDEC8B_RS05565, WP_000595084.1, WP_001018194.1, ECDEC8B_RS23940, ECDEC8B_RS01205, ECDEC8B_RS10360, ECDEC8B_RS20125, ECDEC8B_RS23460, ECDEC8B_RS20640, WP_000133582.1, ECDEC8B_RS09730, ECDEC8B_RS01010, WP_001130618.1, ECDEC8B_RS09185, WP_000611802.1, WP_001154176.1, ECDEC8B_RS15425, WP_000160808.1, ECDEC8B_RS05320, ECDEC8B_RS07875, WP_000593273.1, WP_001068683.1